JX_bin_23_pep (JianfengLiu1/Biohydrogen_GEMs_iMeta): Oxidative Phosphorylation
Organism: an organism or community that the file does not name
4 reactions and 4 genes.
The model file names no subsystems; reactions are grouped by the subsystem or pathway that their identifiers have in BiGG, VMH, KEGG or MetaCyc, so a group may be only a fragment of its pathway.

1. Calcium transport via ABC system (CA2abc), EC 3.6.3.8
   ATP [cytosol] + Calcium [extracellular space] + H2O [cytosol] → ADP [cytosol] + Calcium [cytosol] + H+ [cytosol] + Phosphate [cytosol]
   Genes: JX_bin_23_GM001277
   Rhea 18105, 18106; MetaNetX MNXR96434

2. Cytochrome oxidase bd (ubiquinol-8: 2 protons) (CYTBD)
   2 H+ [cytosol] + 0.5 O2 [cytosol] + Ubiquinol-8 [cytosol] → H2O [cytosol] + 2 H+ [extracellular space] + Ubiquinone-8 [cytosol]
   MetaNetX MNXR97031

3. Thioredoxin reductase (NADPH) (TRDR), EC 1.6.4.5, 1.8.1.9
   H+ + NADPH + Oxidized thioredoxin → NADP+ + Reduced thioredoxin  (cytosol)
   Genes: JX_bin_23_GM000119 or JX_bin_23_GM000929 or JX_bin_23_GM001075
   KEGG R02016; MetaNetX MNXR104766

4. NADH dehydrogenase (menaquinone-8 & 3 protons) (periplasm) (NADH17pp), EC 1.6.5.3
   4 H+ [cytosol] + Menaquinone 8 [cytosol] + NADH [cytosol] → 3 H+ [periplasm] + Menaquinol 8 [cytosol] + NAD+ [cytosol]

Genes: JX_bin_23_GM001277, JX_bin_23_GM000119, JX_bin_23_GM000929, JX_bin_23_GM001075